Path2Models BMID000000141587: Sulfur metabolism
Organism: Corynebacterium diphtheriae (strain BH8)
5 reactions and 8 genes.
The model assigns no subsystems; reactions are grouped by the KEGG pathway of their KEGG reaction, so a group may be only a fragment of its pathway. Arrows are two-way because the pipeline did not curate directions.

- acetate + L-cysteine zwitterion <-> O-acetyl-L-serine zwitterion + hydrogen sulfide in the intracellular. O3-acetyl-L-serine:hydrogen-sulfide 2-amino-2-carboxyethyltransferase (EC 2.5.1.47, 2.5.1.49, 2.5.1.65, 4.2.99.8), encoded by CDBH8_1854 or MetaCyc_GHAI_1903_MONOMER.
- CoA + O-acetyl-L-serine zwitterion <-> acetyl-CoA(4-) + L-serine in the intracellular. acetyl-CoA:L-serine O-acetyltransferase (EC 2.3.1.30), encoded by CDBH8_1855 or MetaCyc_GHAI_1904_MONOMER.
- H2O + 3'-phosphoadenosine-5'-phosphosulfate <-> adenosine 5'-phosphosulfate + phosphate in the intracellular. 3'-Phospho-5'-adenylyl sulfate 3'-phosphohydrolase (EC 3.1.3.7), encoded by CDBH8_0783.
- H(+) + 3'-phosphoadenosine-5'-phosphosulfate + ADP <-> adenosine 5'-phosphosulfate + ATP in the intracellular. ATP:adenylylsulfate 3'-phosphotransferase (EC 2.7.1.25), encoded by CDBH8_0783.
- H(+) + hydrogen cyanide + trioxidosulfanidosulfate(1-) <-> H(+) + isothiocyanic acid + HSO(3)(-) in the intracellular. thiosulfate:cyanide sulfurtranserase (EC 2.8.1.1), encoded by MetaCyc_GHAI_625_MONOMER or MetaCyc_GHAI_1282_MONOMER or MetaCyc_GHAI_2114_MONOMER.